Riboflavin metabolism in Gardnerella vaginalis
Subsystem of 2702.93 (emmamglass/bacterialvaginosis_interactions), a genome-scale metabolic model of Gardnerella vaginalis. It holds 5 reactions and 3 genes.
The model file names no subsystems; reactions are grouped by the subsystem or pathway that their identifiers have in BiGG, VMH, KEGG or MetaCyc, so a group may be only a fragment of its pathway.
Gene identifiers with a prefix, such as erm:EYR00_04730, appear to be sequence matches in KEGG and can belong to other species.

- 5-Amino-6--5-phosphoribitylaminouracil + H2O => 4--1-D-Ribitylamino-5-aminouracil + Phosphate in the cytosol. 5-amino-6-(5-phosphoribitylamino)uracil phosphatase (EC 3.1.3.-, 3.1.3.104), encoded by erm:EYR00_04730.
- FAD + H2O => FMN + AMP + 2 H+ in the cytosol. FAD nucleotidohydrolase (EC 3.6.1.18, 3.6.1.9), no gene assigned.
- Riboflavin + ATP <=> ADP + FMN in the cytosol. ATP:riboflavin 5'-phosphotransferase (EC 2.7.1.26), encoded by sbr:SY1_23010 or blo:BL1619.
- ATP + FMN => FAD + PPi in the cytosol. ATP:FMN adenylyltransferase (EC 2.7.7.2), encoded by sbr:SY1_23010 or blo:BL1619.
- H2O + FMN => Phosphate + H+ + Riboflavin in the cytosol. Fmn Hydrolase (EC 3.1.3.-, 3.1.3.102, 3.1.3.2), encoded by erm:EYR00_04730.

Genes: sbr:SY1_23010, blo:BL1619, erm:EYR00_04730